Organism: Rattus norvegicus
Category: Metabolic
Propagated by homology from PW017975

## Description
A triglyceride (TG, triacylglycerol, TAG, or triacylglyceride) is an ester derived from glycerol and three fatty acids. Triglycerides are the main constituents of body fat in humans and other animals, as well as vegetable fat. They are also present in the blood to enable the bidirectional transference of adipose fat and blood glucose from the liver, and are a major component of human skin oils. (Wikipedia) De novo biosynthesis of triglycerides is also known as the phosphatidic acid pathway, and it is mainly associated with the liver and adipose tissue. All membrane-localized enzymes are coloured dark green in the image. First, dihydroxyacetone phosphate (or glycerone phosphate) from glycolysis is used by the cytosolic enzyme glycerol-3-phosphate dehydrogenase [NAD(+)] to synthesize sn-glycerol 3-phosphate. Second, the mitochondrial outer membrane enzyme glycerol-3-phosphate acyltransferase esterifies an acyl-group to the sn-1 position of sn-glycerol 3-phosphate to form 1-acyl-sn-glycerol 3-phosphate (lysophosphatidic acid or LPA). The next three steps are localized to the endoplasmic reticulum membrane. The enzyme 1-acyl-sn-glycerol-3-phosphate acyltransferase converts LPA into phosphatidic acid (1,2-diacyl-sn-glycerol 3-phosphate) by esterifying an acyl-group to the sn-2 position of the glycerol backbone. Next, magnesium-dependent phosphatidate phosphatase catalyzes the conversion of phosphatidic acid into diacylglycerol. Last, the enzyme diacylglycerol O-acyltransferase synthesizes triacylglycerol from diacylglycerol and a fatty acyl-CoA.

## Reactions among these elements
1. Dihydroxyacetone phosphate + NADH => Glycerol 3-phosphate + NAD; catalyst: Glycerol-3-phosphate dehydrogenase [NAD(+)], cytoplasmic
2. Pentadecanoyl-CoA + Glycerol 3-phosphate => Coenzyme A + LysoPA(15:0/0:0); catalyst: Glycerol-3-phosphate acyltransferase (Gpat2), glycerol-3-phosphate acyltransferase
3. LysoPA(15:0/0:0) + Tetracosanoyl-CoA   => Coenzyme A + PA(15:0/24:0); catalyst: 1-Acyl-sn-glycerol-3-phosphate acyltransferase
4. PA(15:0/24:0) + Water => DG(15:0/24:0/0:0) + Phosphate; catalyst: Phosphatidate phosphatase
5. DG(15:0/24:0/0:0) + Docosahexaenoyl-CoA => TG(15:0/24:0/22:6(4Z,7Z,10Z,13Z,16Z,19Z)) + Coenzyme A; catalyst: Diacylglycerol O-acyltransferase

## Proteins
Glycerol-3-phosphate dehydrogenase [NAD(+)], cytoplasmic (Gpd1, Q5I0F4)

## Metabolites
Coenzyme A; DG(15:0/24:0/0:0); Dihydroxyacetone phosphate; Docosahexaenoyl-CoA; Glycerol 3-phosphate; Hydrogen Ion; LysoPA(15:0/0:0); NAD; NADH; PA(15:0/24:0); Pentadecanoyl-CoA; Phosphate; Tetracosanoyl-CoA  ; TG(15:0/24:0/22:6(4Z,7Z,10Z,13Z,16Z,19Z)); Water

Pathway: De Novo Triacylglycerol Biosynthesis TG(15:0/24:0/22:6(4Z,7Z,10Z,13Z,16Z,19Z)) (PW169462)